One subsystem of Lactobacillus helveticus strain AJT (Tjmoutinho/Lactobacillus), a genome-scale metabolic model of Lactobacillus helveticus: 9 reactions and 8 genes.
The model file names no subsystems; reactions are grouped by the subsystem or pathway that their identifiers have in BiGG, VMH, KEGG or MetaCyc, so a group may be only a fragment of its pathway.

reaction | equation | compartment | EC | gene rule | PMID
ATP:(R)-mevalonate 5-phosphotransferase | ATP + Mevalonic acid <=> ADP + H+ + 5-phosphomevalonate | cytosol | 2.7.1.36 | 1587__SBML_DOT5SBML_DOT__peg_._617 or 1587__SBML_DOT5SBML_DOT__peg_._2147 | -
ATP:(R)-5-phosphomevalonate phosphotransferase | ATP + H+ + 5-phosphomevalonate <=> ADP + 5-diphosphomevalonate | cytosol | 2.7.4.2 | 1587__SBML_DOT5SBML_DOT__peg_._615 | -
ATP:(R)-5-diphosphomevalonate carboxy-lyase (adding ATP; isopentenyl-diphosphate-forming) | ATP + 5-diphosphomevalonate => ADP + Phosphate + CO2 + Isopentenyldiphosphate | cytosol | 4.1.1.33 | 1587__SBML_DOT5SBML_DOT__peg_._616 | -
Isopentenyl-diphosphate delta3-delta2-isomerase | Isopentenyldiphosphate <=> DMAPP | cytosol | 5.3.3.2 | 1587__SBML_DOT5SBML_DOT__peg_._614 | -
Dimethylallyl-diphosphate:isopentenyl-diphosphate | Isopentenyldiphosphate + DMAPP => PPi + H+ + Geranyldiphosphate | cytosol | 2.5.1.1 | 1587__SBML_DOT5SBML_DOT__peg_._465 | -
Geranyl-diphosphate:isopentenyl-diphosphate geranyltrans-transferase | Isopentenyldiphosphate + Geranyldiphosphate => PPi + H+ + Farnesyldiphosphate | cytosol | 2.5.1.10 | 1587__SBML_DOT5SBML_DOT__peg_._465 or 1587__SBML_DOT5SBML_DOT__peg_._465 | -
Undecaprenyl diphosphate synthase | 8 Isopentenyldiphosphate + Farnesyldiphosphate <=> 8 PPi + 8 H+ + Bactoprenyl diphosphate | cytosol | 2.5.1.31 | 1587__SBML_DOT5SBML_DOT__peg_._525 | -
(2E,6E)-farnesyl-diphosphate:isopentenyl-diphosphate farnesyltranstransferase (adding 3 isopentenyl units) | 3 Isopentenyldiphosphate + Farnesyldiphosphate => 3 PPi + 3 H+ + all-trans-Hexaprenyl diphosphate | cytosol | 2.5.1.83 | - | -
(R)-Mevalonate:NAD+ oxidoreductase (CoA-acetylating) | 2 NAD + CoA + Mevalonic acid <=> 2 NADH + 2 H+ + HMG-CoA | cytosol | 1.1.1.88 | 1587__SBML_DOT5SBML_DOT__peg_._1336 | -

Genes: 1587__SBML_DOT5SBML_DOT__peg_._614, 1587__SBML_DOT5SBML_DOT__peg_._616, 1587__SBML_DOT5SBML_DOT__peg_._617, 1587__SBML_DOT5SBML_DOT__peg_._2147, 1587__SBML_DOT5SBML_DOT__peg_._1336, 1587__SBML_DOT5SBML_DOT__peg_._465, 1587__SBML_DOT5SBML_DOT__peg_._615, 1587__SBML_DOT5SBML_DOT__peg_._525

Subsystem: Terpenoid backbone biosynthesis